One subsystem of Roseibacterium-elongatum (paromita98/RECONSTRUCTION-OF-GENOME-SCALE-METABOLIC-MODEL), a genome-scale metabolic model of Roseicyclus elongatus: 25 reactions and 9 genes.

reaction | equation | compartment | EC | gene rule | PMID
(3R)-3-Hydroxypalmitoyl-[acyl-carrier-protein]:NADP+ oxidoreductase | NADP + R-3-hydroxypalmitoyl-acyl-carrierprotein- <=> H+ + NADPH + 3-oxohexadecanoyl-acp | cytosol | 1.1.1.100 | NZ_CP004372_1_2314027_2314761 or NZ_CP004372_1_564918_566282 or NZ_CP004372_1_686405_685023 | -
(3R)-3-Hydroxyhexanoyl-[acyl-carrier-protein]:NADP+ oxidoreductase | NADP + D-3-Hydroxyhexanoyl-[acp] <=> H+ + NADPH + 3-Oxohexanoyl-[acp] | cytosol | 1.1.1.100 | NZ_CP004372_1_2314027_2314761 or NZ_CP004372_1_564918_566282 or NZ_CP004372_1_686405_685023 | -
(3R)-3-Hydroxybutanoyl-[acyl-carrier protein]:NADP+ oxidoreductase | NADP + (R)-3-Hydroxybutanoyl-[acyl-carrier protein] <=> H+ + NADPH + Acetoacetyl-ACP | cytosol | 1.1.1.100 | NZ_CP004372_1_2314027_2314761 or NZ_CP004372_1_564918_566282 or NZ_CP004372_1_686405_685023 | -
(3R)-3-Hydroxydodecanoyl-[acyl-carrier-protein]:NADP+ oxidoreductase | NADP + D-3-Hydroxydodecanoyl-[acp] <=> H+ + NADPH + 3-oxododecanoyl-acp | cytosol | 1.1.1.100 | NZ_CP004372_1_2314027_2314761 or NZ_CP004372_1_564918_566282 or NZ_CP004372_1_686405_685023 | -
(3R)-3-Hydroxyoctanoyl-[acyl-carrier-protein]:NADP+ oxidoreductase | NADP + (R)-3-Hydroxyoctanoyl-[acyl-carrier protein] <=> H+ + NADPH + 3-oxooctanoyl-acp | cytosol | 1.1.1.100 | NZ_CP004372_1_2314027_2314761 or NZ_CP004372_1_564918_566282 or NZ_CP004372_1_686405_685023 | -
(3R)-3-Hydroxytetradecanoyl-[acyl-carrier-protein]:NADP+ oxidoreductase | NADP + HMA <=> H+ + NADPH + 3-oxotetradecanoyl-acp | cytosol | 1.1.1.100 | NZ_CP004372_1_2314027_2314761 or NZ_CP004372_1_564918_566282 or NZ_CP004372_1_686405_685023 | -
Octanoyl-[acyl-carrier protein]:malonyl-[acyl-carrier-protein] C-acyltransferase (decarboxylating) | H+ + Octanoyl-ACP + Malonyl-acyl-carrierprotein- => CO2 + 3-oxodecanoyl-acp + ACP | cytosol | 2.3.1.179, 2.3.1.41 | NZ_CP004372_1_2315392_2316636 or NZ_CP004372_1_2337921_2339135 or NZ_CP004372_1_2444544_2443573 or NZ_CP004372_1_2865011_2863818 or NZ_CP004372_1_564918_566282 or NZ_CP004372_1_686405_685023 | -
(3R)-3-Hydroxydecanoyl-[acyl-carrier-protein]:NADP+ oxidoreductase | H+ + NADPH + 3-oxodecanoyl-acp => NADP + (R)-3-Hydroxydecanoyl-[acyl-carrier protein] | cytosol | 1.1.1.100 | NZ_CP004372_1_2314027_2314761 or NZ_CP004372_1_564918_566282 or NZ_CP004372_1_686405_685023 | -
Tetradecanoyl-[acyl-carrier protein]:malonyl-[acyl-carrier-protein] C-acyltransferase (decarboxylating) | H+ + Myristoyl-ACP + Malonyl-acyl-carrierprotein- => CO2 + 3-oxohexadecanoyl-acp + ACP | cytosol | 2.3.1.179, 2.3.1.41 | NZ_CP004372_1_2315392_2316636 or NZ_CP004372_1_2337921_2339135 or NZ_CP004372_1_2444544_2443573 or NZ_CP004372_1_2865011_2863818 or NZ_CP004372_1_564918_566282 or NZ_CP004372_1_686405_685023 | -
dodecanoyl-[acyl-carrier-protein]:malonyl-[acyl-carrier-protein] C-acyltransferase (decarboxylating) | H+ + Dodecanoyl-ACP + Malonyl-acyl-carrierprotein- => CO2 + 3-oxotetradecanoyl-acp + ACP | cytosol | 2.3.1.179, 2.3.1.41 | NZ_CP004372_1_2315392_2316636 or NZ_CP004372_1_2337921_2339135 or NZ_CP004372_1_2444544_2443573 or NZ_CP004372_1_2865011_2863818 or NZ_CP004372_1_564918_566282 or NZ_CP004372_1_686405_685023 | -
butyryl-[acyl-carrier protein]:malonyl-[acyl-carrier-protein] C-acyltransferase (decarboxylating) | H+ + Butyryl-ACP + Malonyl-acyl-carrierprotein- => CO2 + 3-Oxohexanoyl-[acp] + ACP | cytosol | 2.3.1.179, 2.3.1.41 | NZ_CP004372_1_2315392_2316636 or NZ_CP004372_1_2337921_2339135 or NZ_CP004372_1_2444544_2443573 or NZ_CP004372_1_2865011_2863818 or NZ_CP004372_1_564918_566282 or NZ_CP004372_1_686405_685023 | -
Acyl-[acyl-carrier-protein]:malonyl-[acyl-carrier-protein] C-acyltransferase (decarboxylating) | H+ + Malonyl-acyl-carrierprotein- + Acetyl-ACP => CO2 + Acetoacetyl-ACP + ACP | cytosol | 2.3.1.179, 2.3.1.41 | NZ_CP004372_1_2315392_2316636 or NZ_CP004372_1_2337921_2339135 or NZ_CP004372_1_2444544_2443573 or NZ_CP004372_1_2865011_2863818 or NZ_CP004372_1_564918_566282 or NZ_CP004372_1_686405_685023 | -
Decanoyl-[acyl-carrier protein]:malonyl-[acyl-carrier-protein] C-acyltransferase (decarboxylating) | H+ + Decanoyl-ACP + Malonyl-acyl-carrierprotein- => CO2 + 3-oxododecanoyl-acp + ACP | cytosol | 2.3.1.179, 2.3.1.41 | NZ_CP004372_1_2315392_2316636 or NZ_CP004372_1_2337921_2339135 or NZ_CP004372_1_2444544_2443573 or NZ_CP004372_1_2865011_2863818 or NZ_CP004372_1_564918_566282 or NZ_CP004372_1_686405_685023 | -
hexanoyl-[acyl-carrier protein]:malonyl-[acyl-carrier-protein] C-acyltransferase (decarboxylating) | H+ + Hexanoyl-ACP + Malonyl-acyl-carrierprotein- => CO2 + 3-oxooctanoyl-acp + ACP | cytosol | 2.3.1.179, 2.3.1.41 | NZ_CP004372_1_2315392_2316636 or NZ_CP004372_1_2337921_2339135 or NZ_CP004372_1_2444544_2443573 or NZ_CP004372_1_2865011_2863818 or NZ_CP004372_1_564918_566282 or NZ_CP004372_1_686405_685023 | -
Dodecanoyl-[acyl-carrier-protein] hydrolase | H2O + Dodecanoyl-ACP => H+ + ACP + ddca | cytosol | 3.1.2.21 | NZ_CP004372_1_597142_594761 or NZ_CP004372_1_613768_611693 | -
3-oxoacyl-[acyl-carrier-protein] reductase (n-C12:1) | H+ + NADPH + 3-oxo-cis-dodec-5-enoyl-[acyl-carrier protein] <=> NADP + (R)-3-hydroxy-cis-dodec-5-enoyl-[acyl-carrier protein] | cytosol | 1.1.1.100 | NZ_CP004372_1_2314027_2314761 | -
3-oxoacyl-[acyl-carrier-protein] reductase (n-C14:1) | H+ + NADPH + 3-oxo-cis-myristol-7-eoyl-[acyl-carrier protein] <=> NADP + (R)-3-hydroxy-cis-myristol-7-eoyl-[acyl-carrier protein] | cytosol | 1.1.1.100 | NZ_CP004372_1_2314027_2314761 | -
3-oxoacyl-[acyl-carrier-protein] reductase (n-C16:1) | H+ + NADPH + 3-oxo-cis-palm-9-eoyl-[acyl-carrier protein] <=> NADP + (R)-3-hydroxy-cis-palm-9-eoyl-[acyl-carrier protein] | cytosol | 1.1.1.100 | NZ_CP004372_1_2314027_2314761 | -
3-oxoacyl-[acyl-carrier-protein] reductase (n-C18:0) | H+ + NADPH + 3-Oxooctadecanoyl-[acyl-carrier protein] <=> NADP + R-3-Hydroxyoctadecanoyl-acyl-carrierprotein- | cytosol | 1.1.1.100 | NZ_CP004372_1_2314027_2314761 | -
3-oxoacyl-[acyl-carrier-protein] reductase (n-C18:1) | H+ + NADPH + 3-oxo-cis-vacc-11-enoyl-[acyl-carrier protein] <=> NADP + (R)-3-hydroxy-cis-vacc-11-enoyl-[acyl-carrier protein] | cytosol | 1.1.1.100 | NZ_CP004372_1_2314027_2314761 | -
fatty-acyl-ACP hydrolase | H2O + Decanoyl-ACP => H+ + ACP + Decanoate | cytosol | 3.1.2.14 | - | -
fatty-acyl-ACP hydrolase | H2O + Myristoyl-ACP => H+ + ACP + Myristic acid | cytosol | 3.1.2.14 | - | -
fatty-acyl-ACP hydrolase | H2O + Octanoyl-ACP => H+ + ACP + octanoate | cytosol | 3.1.2.14 | - | -
fatty-acyl-ACP hydrolase | H2O + Octadecanoyl-ACP => H+ + ACP + ocdca | cytosol | 3.1.2.14 | - | -
RXN-9548 | H2O + Stearoyl-[acyl-carrier protein] => H+ + ACP + ocdca | cytosol | 3.1.2.14 | - | -

Genes: NZ_CP004372_1_2314027_2314761, NZ_CP004372_1_564918_566282, NZ_CP004372_1_686405_685023, NZ_CP004372_1_2315392_2316636, NZ_CP004372_1_2337921_2339135, NZ_CP004372_1_2444544_2443573, NZ_CP004372_1_2865011_2863818, NZ_CP004372_1_597142_594761, NZ_CP004372_1_613768_611693

Subsystem: petroselinate biosynthesis